# Metabolic pathways - Mixta intestinalis (part 2 of 9)
KEGG pathway mint01100
Organism: Mixta intestinalis (Prokaryotes > Bacteria > Enterobacteria > Mixta)
Projected from a reference pathway through KEGG orthologs, so not all of it need apply to this organism.

Pentose phosphate pathway (Pentose phosphate cycle) (module M00004, complete in this genome):
(1) beta-D-Glucose 6-phosphate <=> D-Glucono-1,5-lactone 6-phosphate. beta-D-Glucose 6-phosphate + NADP+ <=> D-Glucono-1,5-lactone 6-phosphate + NADPH + H+ (R02736, EC 1.1.1.363, 1.1.1.49). Catalysed by glucose-6-phosphate 1-dehydrogenase: zwf (C7M51_01626). Alternatively: beta-D-Glucose 6-phosphate + NAD+ <=> D-Glucono-1,5-lactone 6-phosphate + NADH + H+ (R10907, EC 1.1.1.363). Catalysed by glucose-6-phosphate 1-dehydrogenase: zwf.
(2) D-Glucono-1,5-lactone 6-phosphate <=> 6-Phospho-D-gluconate. D-Glucono-1,5-lactone 6-phosphate + H2O <=> 6-Phospho-D-gluconate (R02035, EC 3.1.1.31). Catalysed by 6-phosphogluconolactonase: pgl_1 (C7M51_00608), pgl_2 (C7M51_02842).
(3) 6-Phospho-D-gluconate <=> D-Ribulose 5-phosphate. 6-Phospho-D-gluconate + NADP+ <=> D-Ribulose 5-phosphate + CO2 + NADPH + H+ (R01528, EC 1.1.1.44). Catalysed by 6-phosphogluconate dehydrogenase: gnd (C7M51_01870). Alternatively: 6-Phospho-D-gluconate + NAD+ <=> D-Ribulose 5-phosphate + CO2 + NADH + H+ (R10221, EC 1.1.1.343). Catalysed by 6-phosphogluconate dehydrogenase: gnd.
(4) D-Ribulose 5-phosphate <=> D-Xylulose 5-phosphate (R01529, EC 5.1.3.1). Catalysed by ribulose-phosphate 3-epimerase: rpe (C7M51_03863).
(5) From the product of step 3: D-Ribulose 5-phosphate <=> D-Ribose 5-phosphate. D-Ribose 5-phosphate <=> D-Ribulose 5-phosphate (R01056, EC 5.3.1.6). Catalysed by ribose 5-phosphate isomerase A: rpiA (C7M51_02629).
(6) D-Ribose 5-phosphate + D-Xylulose 5-phosphate <=> Sedoheptulose 7-phosphate + D-Glyceraldehyde 3-phosphate. Sedoheptulose 7-phosphate + D-Glyceraldehyde 3-phosphate <=> D-Ribose 5-phosphate + D-Xylulose 5-phosphate (R01641, EC 2.2.1.1). Catalysed by transketolase: dxs_2 (C7M51_01915), fas2 (C7M51_01916), tkt (C7M51_02057), dxs_3 (C7M51_02058), tktB (C7M51_02280), tktA (C7M51_02638).
(7) Sedoheptulose 7-phosphate + D-Glyceraldehyde 3-phosphate <=> D-Erythrose 4-phosphate + D-Fructose 6-phosphate (R08575, EC 2.2.1.2). Catalysed by transaldolase: tal (C7M51_02279), talB (C7M51_04318).
(8) D-Erythrose 4-phosphate + D-Xylulose 5-phosphate <=> D-Fructose 6-phosphate + D-Glyceraldehyde 3-phosphate. D-Fructose 6-phosphate + D-Glyceraldehyde 3-phosphate <=> D-Erythrose 4-phosphate + D-Xylulose 5-phosphate (R01067, EC 2.2.1.1). Catalysed by transketolase: dxs_2, fas2, tkt, dxs_3, tktB, tktA.
(9) D-Fructose 6-phosphate <=> alpha-D-Glucose 6-phosphate. alpha-D-Glucose 6-phosphate <=> D-Fructose 6-phosphate (R13199, EC 5.3.1.9). Catalysed by glucose-6-phosphate isomerase: pgi (C7M51_03101).
(10) alpha-D-Glucose 6-phosphate <=> beta-D-Glucose 6-phosphate (R02739, EC 5.1.3.15, 5.3.1.9). Catalysed by glucose-6-phosphate 1-epimerase: yeaD (C7M51_01484); glucose-6-phosphate isomerase: pgi.

Valine/isoleucine biosynthesis, pyruvate => valine / 2-oxobutanoate => isoleucine (module M00019, complete in this genome):
(1) Pyruvate <=> (S)-2-Acetolactate. (S)-2-Acetolactate + CO2 <=> 2 Pyruvate (R00226, EC 2.2.1.6). Catalysed by acetolactate synthase I/II/III large subunit: ilvI (C7M51_00014), ilvB (C7M51_02640), ilvG (C7M51_03231), budB (C7M51_03460); acetolactate synthase I/III small subunit: ilvH (C7M51_00015); acetolactate synthase II small subunit: ilvM (C7M51_03230).
(2) (S)-2-Acetolactate <=> 3-Hydroxy-3-methyl-2-oxobutanoic acid (R05071, EC 1.1.1.86). Catalysed by ketol-acid reductoisomerase: ilvC (C7M51_03225).
(3) 3-Hydroxy-3-methyl-2-oxobutanoic acid => (R)-2,3-Dihydroxy-3-methylbutanoate. (R)-2,3-Dihydroxy-3-methylbutanoate + NADP+ <=> 3-Hydroxy-3-methyl-2-oxobutanoic acid + NADPH + H+ (R04440, EC 1.1.1.86). Catalysed by ketol-acid reductoisomerase: ilvC.
* Alternative to steps 2-3: (S)-2-Acetolactate => (R)-2,3-Dihydroxy-3-methylbutanoate. (R)-2,3-Dihydroxy-3-methylbutanoate + NADP+ <=> (S)-2-Acetolactate + NADPH + H+ (R04439, EC 1.1.1.86). Catalysed by ketol-acid reductoisomerase: ilvC.
(4) (R)-2,3-Dihydroxy-3-methylbutanoate <=> 3-Methyl-2-oxobutanoic acid. (R)-2,3-Dihydroxy-3-methylbutanoate <=> 3-Methyl-2-oxobutanoic acid + H2O (R04441, EC 4.2.1.9). Catalysed by dihydroxy-acid dehydratase: ilvD (C7M51_03228).
(5) 3-Methyl-2-oxobutanoic acid <=> L-Valine. L-Valine + 2-Oxoglutarate <=> 3-Methyl-2-oxobutanoic acid + L-Glutamate (R01214, EC 2.6.1.42). Catalysed by branched-chain amino acid aminotransferase: ilvE (C7M51_03229).
(6) New starting compound: 2-Oxobutanoate <=> (S)-2-Aceto-2-hydroxybutanoate. Pyruvate + 2-Oxobutanoate <=> (S)-2-Aceto-2-hydroxybutanoate + CO2 (R08648, EC 2.2.1.6). Catalysed by acetolactate synthase I/II/III large subunit: ilvI, ilvB, ilvG, budB; acetolactate synthase I/III small subunit: ilvH; acetolactate synthase II small subunit: ilvM.
(7) (S)-2-Aceto-2-hydroxybutanoate <=> (R)-3-Hydroxy-3-methyl-2-oxopentanoate (R05069, EC 1.1.1.86). Catalysed by ketol-acid reductoisomerase: ilvC.
(8) (R)-3-Hydroxy-3-methyl-2-oxopentanoate => (R)-2,3-Dihydroxy-3-methylpentanoate. (R)-2,3-Dihydroxy-3-methylpentanoate + NADP+ <=> (R)-3-Hydroxy-3-methyl-2-oxopentanoate + NADPH + H+ (R05068, EC 1.1.1.86). Catalysed by ketol-acid reductoisomerase: ilvC.
(9) (R)-2,3-Dihydroxy-3-methylpentanoate <=> (S)-3-Methyl-2-oxopentanoic acid. (R)-2,3-Dihydroxy-3-methylpentanoate <=> (S)-3-Methyl-2-oxopentanoic acid + H2O (R05070, EC 4.2.1.9). Catalysed by dihydroxy-acid dehydratase: ilvD.
(10) (S)-3-Methyl-2-oxopentanoic acid <=> L-Isoleucine. L-Isoleucine + 2-Oxoglutarate <=> (S)-3-Methyl-2-oxopentanoic acid + L-Glutamate (R02199, EC 2.6.1.42). Catalysed by branched-chain amino acid aminotransferase: ilvE.

Heme biosynthesis, plants and bacteria, glutamate => heme (module M00121, complete in this genome):
(1) L-Glutamate <=> L-Glutamyl-tRNA(Glu). tRNA(Glu) + L-Glutamate + ATP <=> L-Glutamyl-tRNA(Glu) + Diphosphate + AMP (R05578, EC 6.1.1.17). Catalysed by glutamyl-tRNA synthetase: gltX (C7M51_02246).
(2) L-Glutamyl-tRNA(Glu) <=> (S)-4-Amino-5-oxopentanoate. L-Glutamyl-tRNA(Glu) + NADPH + H+ <=> (S)-4-Amino-5-oxopentanoate + tRNA(Glu) + NADP+ (R04109, EC 1.2.1.70). Catalysed by glutamyl-tRNA reductase: hemA (C7M51_01091).
(3) (S)-4-Amino-5-oxopentanoate <=> 5-Aminolevulinate. 5-Aminolevulinate <=> (S)-4-Amino-5-oxopentanoate (R02272, EC 5.4.3.8). Catalysed by glutamate-1-semialdehyde 2,1-aminomutase: hemL (C7M51_00116).
(4) 5-Aminolevulinate <=> Porphobilinogen. 2 5-Aminolevulinate <=> Porphobilinogen + 2 H2O (R00036, EC 4.2.1.24). Catalysed by porphobilinogen synthase: hemB (C7M51_03749).
(5) Porphobilinogen <=> Hydroxymethylbilane. 4 Porphobilinogen + H2O <=> Hydroxymethylbilane + 4 Ammonia (R00084, EC 2.5.1.61). Catalysed by hydroxymethylbilane synthase: hemC (C7M51_03199).
(6) Hydroxymethylbilane <=> Uroporphyrinogen III. Hydroxymethylbilane <=> Uroporphyrinogen III + H2O (R03165, EC 4.2.1.75). Catalysed by uroporphyrinogen-III synthase: hemD (C7M51_03200).
(7) Uroporphyrinogen III <=> Coproporphyrinogen III. Uroporphyrinogen III <=> Coproporphyrinogen III + 4 CO2 (R03197, EC 4.1.1.37). Catalysed by uroporphyrinogen decarboxylase: hemE (C7M51_03118).
(8) Coproporphyrinogen III <=> Protoporphyrinogen IX. Coproporphyrinogen III + Oxygen <=> Protoporphyrinogen IX + 2 CO2 + 2 H2O (R03220, EC 1.3.3.3). Catalysed by coproporphyrinogen III oxidase: hemF (C7M51_02277). Alternatively: Coproporphyrinogen III + 2 S-Adenosyl-L-methionine <=> Protoporphyrinogen IX + 2 CO2 + 2 L-Methionine + 2 5'-Deoxyadenosine (R06895, EC 1.3.98.3). Catalysed by oxygen-independent coproporphyrinogen III oxidase: hemN_2 (C7M51_03439), hemN (C7M51_04358).
(9) Protoporphyrinogen IX <=> Protoporphyrin. Protoporphyrinogen IX + 3 Quinone <=> Protoporphyrin + 3 Hydroquinone (R09489, EC 1.3.5.3). Catalysed by menaquinone-dependent protoporphyrinogen oxidase: hemG (C7M51_03153).
(10) Protoporphyrin <=> Heme. Protoporphyrin + Fe2+ <=> Heme + 2 H+ (R00310, EC 4.98.1.1). Catalysed by protoporphyrin/coproporphyrin ferrochelatase: hemH (C7M51_00439).

Histidine biosynthesis, PRPP => histidine (module M00026, complete in this genome):
(1) 5-Phospho-alpha-D-ribose 1-diphosphate <=> 1-(5-Phospho-D-ribosyl)-ATP. 1-(5-Phospho-D-ribosyl)-ATP + Diphosphate <=> ATP + 5-Phospho-alpha-D-ribose 1-diphosphate (R01071, EC 2.4.2.17). Catalysed by ATP phosphoribosyltransferase: hisG (C7M51_01861).
(2) 1-(5-Phospho-D-ribosyl)-ATP <=> Phosphoribosyl-AMP. 1-(5-Phospho-D-ribosyl)-ATP + H2O <=> Phosphoribosyl-AMP + Diphosphate (R04035, EC 3.6.1.31). Catalysed by phosphoribosyl-AMP cyclohydrolase / phosphoribosyl-ATP pyrophosphohydrolase: hisI (C7M51_01868).
(3) Phosphoribosyl-AMP <=> 5-(5-Phospho-D-ribosylaminoformimino)-1-(5-phosphoribosyl)-imidazole-4-carboxamide. Phosphoribosyl-AMP + H2O <=> 5-(5-Phospho-D-ribosylaminoformimino)-1-(5-phosphoribosyl)-imidazole-4-carboxamide (R04037, EC 3.5.4.19). Catalysed by phosphoribosyl-AMP cyclohydrolase / phosphoribosyl-ATP pyrophosphohydrolase: hisI.
(4) 5-(5-Phospho-D-ribosylaminoformimino)-1-(5-phosphoribosyl)-imidazole-4-carboxamide <=> N-(5'-Phospho-D-1'-ribulosylformimino)-5-amino-1-(5''-phospho-D-ribosyl)-4-imidazolecarboxamide (R04640, EC 5.3.1.16). Catalysed by phosphoribosylformimino-5-aminoimidazole carboxamide ribotide isomerase: hisA (C7M51_01866).
(5) N-(5'-Phospho-D-1'-ribulosylformimino)-5-amino-1-(5''-phospho-D-ribosyl)-4-imidazolecarboxamide <=> D-erythro-1-(Imidazol-4-yl)glycerol 3-phosphate. N-(5'-Phospho-D-1'-ribulosylformimino)-5-amino-1-(5''-phospho-D-ribosyl)-4-imidazolecarboxamide + L-Glutamine <=> D-erythro-1-(Imidazol-4-yl)glycerol 3-phosphate + 1-(5'-Phosphoribosyl)-5-amino-4-imidazolecarboxamide + L-Glutamate (R04558, EC 4.3.2.10). Catalysed by imidazole glycerol-phosphate synthase subunit HisF: hisF (C7M51_01867); imidazole glycerol-phosphate synthase subunit HisH: hisH (C7M51_01865).
(6) D-erythro-1-(Imidazol-4-yl)glycerol 3-phosphate <=> 3-(Imidazol-4-yl)-2-oxopropyl phosphate. D-erythro-1-(Imidazol-4-yl)glycerol 3-phosphate <=> 3-(Imidazol-4-yl)-2-oxopropyl phosphate + H2O (R03457, EC 4.2.1.19). Catalysed by imidazoleglycerol-phosphate dehydratase / histidinol-phosphatase: hisB (C7M51_01864).
(7) 3-(Imidazol-4-yl)-2-oxopropyl phosphate <=> L-Histidinol phosphate. L-Histidinol phosphate + 2-Oxoglutarate <=> 3-(Imidazol-4-yl)-2-oxopropyl phosphate + L-Glutamate (R03243, EC 2.6.1.9). Catalysed by histidinol-phosphate aminotransferase: hisC (C7M51_01863).
(8) L-Histidinol phosphate <=> L-Histidinol. L-Histidinol phosphate + H2O <=> L-Histidinol + Orthophosphate (R03013, EC 3.1.3.15). Catalysed by imidazoleglycerol-phosphate dehydratase / histidinol-phosphatase: hisB.
(9) L-Histidinol <=> L-Histidinal. L-Histidinol + NAD+ <=> L-Histidinal + NADH + H+ (R03012, EC 1.1.1.23). Catalysed by histidinol dehydrogenase: hisD (C7M51_01862).
(10) L-Histidinal <=> L-Histidine. L-Histidinal + H2O + NAD+ <=> L-Histidine + NADH + H+ (R01163, EC 1.1.1.23). Catalysed by histidinol dehydrogenase: hisD.

KDO2-lipid A biosynthesis, Raetz pathway, LpxL-LpxM type (module M00060, complete in this genome):
(1) UDP-N-acetyl-alpha-D-glucosamine <=> UDP-3-O-(3-hydroxytetradecanoyl)-N-acetylglucosamine. (3R)-3-Hydroxytetradecanoyl-[acyl-carrier protein] + UDP-N-acetyl-alpha-D-glucosamine <=> Acyl-carrier protein + UDP-3-O-(3-hydroxytetradecanoyl)-N-acetylglucosamine (R04567, EC 2.3.1.129). Catalysed by UDP-N-acetylglucosamine acyltransferase: lpxA (C7M51_00142).
(2) UDP-3-O-(3-hydroxytetradecanoyl)-N-acetylglucosamine <=> UDP-3-O-(3-hydroxytetradecanoyl)-D-glucosamine. UDP-3-O-(3-hydroxytetradecanoyl)-N-acetylglucosamine + H2O <=> UDP-3-O-(3-hydroxytetradecanoyl)-D-glucosamine + Acetate (R04587, EC 3.5.1.108). Catalysed by UDP-3-O-[3-hydroxymyristoyl] N-acetylglucosamine deacetylase: lpxC (C7M51_00032).
(3) UDP-3-O-(3-hydroxytetradecanoyl)-D-glucosamine <=> UDP-2,3-bis(3-hydroxytetradecanoyl)glucosamine. UDP-3-O-(3-hydroxytetradecanoyl)-D-glucosamine + (3R)-3-Hydroxytetradecanoyl-[acyl-carrier protein] <=> UDP-2,3-bis(3-hydroxytetradecanoyl)glucosamine + Acyl-carrier protein (R04550, EC 2.3.1.191). Catalysed by UDP-3-O-[3-hydroxymyristoyl] glucosamine N-acyltransferase: lpxD (C7M51_00140).
(4) UDP-2,3-bis(3-hydroxytetradecanoyl)glucosamine <=> Lipid X. UDP-2,3-bis(3-hydroxytetradecanoyl)glucosamine + H2O <=> UMP + Lipid X (R04549, EC 3.6.1.54). Catalysed by UDP-2,3-diacylglucosamine hydrolase: lpxH (C7M51_00458).
(5) UDP-2,3-bis(3-hydroxytetradecanoyl)glucosamine + Lipid X <=> Lipid A disaccharide. UDP-2,3-bis(3-hydroxytetradecanoyl)glucosamine + Lipid X <=> UDP + Lipid A disaccharide (R04606, EC 2.4.1.182). Catalysed by lipid-A-disaccharide synthase: lpxB (C7M51_00143).
(6) Lipid A disaccharide <=> 2,3,2'3'-Tetrakis(3-hydroxytetradecanoyl)-D-glucosaminyl-1,6-beta-D-glucosamine 1,4'-bisphosphate. ATP + Lipid A disaccharide <=> ADP + 2,3,2'3'-Tetrakis(3-hydroxytetradecanoyl)-D-glucosaminyl-1,6-beta-D-glucosamine 1,4'-bisphosphate (R04657, EC 2.7.1.130). Catalysed by tetraacyldisaccharide 4'-kinase: lpxK (C7M51_00753).
(7) 2,3,2'3'-Tetrakis(3-hydroxytetradecanoyl)-D-glucosaminyl-1,6-beta-D-glucosamine 1,4'-bisphosphate <=> 3-Deoxy-D-manno-octulosonyl-lipid IV(A). 2,3,2'3'-Tetrakis(3-hydroxytetradecanoyl)-D-glucosaminyl-1,6-beta-D-glucosamine 1,4'-bisphosphate + CMP-3-deoxy-D-manno-octulosonate <=> 3-Deoxy-D-manno-octulosonyl-lipid IV(A) + CMP (R04658, EC 2.4.99.12). Catalysed by 3-deoxy-D-manno-octulosonic-acid transferase: waaA (C7M51_03395).
(8) 3-Deoxy-D-manno-octulosonyl-lipid IV(A) <=> KDO2-lipid IVA. 3-Deoxy-D-manno-octulosonyl-lipid IV(A) + CMP-3-deoxy-D-manno-octulosonate <=> KDO2-lipid IVA + CMP (R05074, EC 2.4.99.13). Catalysed by 3-deoxy-D-manno-octulosonic-acid transferase: waaA.
(9) KDO2-lipid IVA <=> Lauroyl-KDO2-lipid IV(A). Dodecanoyl-[acyl-carrier protein] + KDO2-lipid IVA <=> Lauroyl-KDO2-lipid IV(A) + Acyl-carrier protein (R05146, EC 2.3.1.241). Catalysed by Kdo2-lipid IVA lauroyltransferase/acyltransferase: lpxL (C7M51_00862).
(10) Lauroyl-KDO2-lipid IV(A) <=> KDO2-lipid A. Tetradecanoyl-[acp] + Lauroyl-KDO2-lipid IV(A) <=> KDO2-lipid A + Acyl-carrier protein (R05075, EC 2.3.1.243). Catalysed by lauroyl-Kdo2-lipid IVA myristoyltransferase: lpxM (C7M51_01633).

Glycolysis (Embden-Meyerhof pathway), glucose => pyruvate (module M00001, complete in this genome):
(1) alpha-D-Glucose <=> alpha-D-Glucose 6-phosphate. ATP + alpha-D-Glucose <=> ADP + alpha-D-Glucose 6-phosphate (R01786, EC 2.7.1.2). Catalysed by glucokinase: glk (C7M51_02236).
(2) alpha-D-Glucose 6-phosphate <=> D-Fructose 6-phosphate. Reaction R13199 (pgi), as in step 9 of module M00004.
(3) D-Fructose 6-phosphate <=> D-Fructose 1,6-bisphosphate. ATP + D-Fructose 6-phosphate <=> ADP + D-Fructose 1,6-bisphosphate (R00756, EC 2.7.1.11). Catalysed by 6-phosphofructokinase 1: pfkA (C7M51_03285).
(4) D-Fructose 1,6-bisphosphate <=> Glycerone phosphate + D-Glyceraldehyde 3-phosphate (R01068, EC 4.1.2.13). Catalysed by fructose-bisphosphate aldolase, class II: fbaA (C7M51_02634); fructose-bisphosphate aldolase, class I: lsrF_1 (C7M51_03606).
(5) Glycerone phosphate <=> D-Glyceraldehyde 3-phosphate. D-Glyceraldehyde 3-phosphate <=> Glycerone phosphate (R01015, EC 5.3.1.1). Catalysed by triosephosphate isomerase (TIM): tpiA (C7M51_03282).
(6) D-Glyceraldehyde 3-phosphate <=> 3-Phospho-D-glyceroyl phosphate. D-Glyceraldehyde 3-phosphate + Orthophosphate + NAD+ <=> 3-Phospho-D-glyceroyl phosphate + NADH + H+ (R01061, EC 1.2.1.12). Catalysed by glyceraldehyde 3-phosphate dehydrogenase (phosphorylating): gapA (C7M51_01483).
(7) 3-Phospho-D-glyceroyl phosphate <=> 3-Phospho-D-glycerate. ATP + 3-Phospho-D-glycerate <=> ADP + 3-Phospho-D-glyceroyl phosphate (R01512, EC 2.7.2.3). Catalysed by phosphoglycerate kinase: pgk (C7M51_02635).
(8) 3-Phospho-D-glycerate <=> 2-Phospho-D-glycerate. 2-Phospho-D-glycerate <=> 3-Phospho-D-glycerate (R01518, EC 5.4.2.11). Catalysed by 2,3-bisphosphoglycerate-dependent phosphoglycerate mutase: gpmA (C7M51_00597); 2,3-bisphosphoglycerate-dependent phosphoglycerate mutase: pspB_2 (C7M51_04307).
(9) 2-Phospho-D-glycerate <=> Phosphoenolpyruvate. 2-Phospho-D-glycerate <=> Phosphoenolpyruvate + H2O (R00658, EC 4.2.1.11). Catalysed by enolase 1/2/3: eno (C7M51_02541).
(10) Phosphoenolpyruvate <=> Pyruvate. ATP + Pyruvate <=> ADP + Phosphoenolpyruvate (R00200, EC 2.7.1.40). Catalysed by pyruvate kinase: pykF (C7M51_01171), pykA (C7M51_01628).

Lysine biosynthesis, succinyl-DAP pathway, aspartate => lysine (module M00016, complete in this genome):
(1) L-Aspartate <=> 4-Phospho-L-aspartate. ATP + L-Aspartate <=> ADP + 4-Phospho-L-aspartate (R00480, EC 2.7.2.4). Catalysed by aspartate kinase: lysC (C7M51_03102); bifunctional aspartokinase / homoserine dehydrogenase 1: thrA (C7M51_04313); bifunctional aspartokinase / homoserine dehydrogenase 2: metL (C7M51_03263).
(2) 4-Phospho-L-aspartate <=> L-Aspartate 4-semialdehyde. L-Aspartate 4-semialdehyde + Orthophosphate + NADP+ <=> 4-Phospho-L-aspartate + NADPH + H+ (R02291, EC 1.2.1.11). Catalysed by aspartate-semialdehyde dehydrogenase: asd (C7M51_03798).
(3) L-Aspartate 4-semialdehyde <=> (2S,4S)-4-Hydroxy-2,3,4,5-tetrahydrodipicolinate. L-Aspartate 4-semialdehyde + Pyruvate <=> (2S,4S)-4-Hydroxy-2,3,4,5-tetrahydrodipicolinate + H2O (R10147, EC 4.3.3.7). Catalysed by 4-hydroxy-tetrahydrodipicolinate synthase: dapA_1 (C7M51_00080), dapA_2 (C7M51_00471), dapA_3 (C7M51_02310).
(4) (2S,4S)-4-Hydroxy-2,3,4,5-tetrahydrodipicolinate <=> 2,3,4,5-Tetrahydrodipicolinate. 2,3,4,5-Tetrahydrodipicolinate + NAD+ + H2O <=> (2S,4S)-4-Hydroxy-2,3,4,5-tetrahydrodipicolinate + NADH + H+ (R04198, EC 1.17.1.8). Catalysed by 4-hydroxy-tetrahydrodipicolinate reductase: dapB (C7M51_04334). Alternatively: 2,3,4,5-Tetrahydrodipicolinate + NADP+ + H2O <=> (2S,4S)-4-Hydroxy-2,3,4,5-tetrahydrodipicolinate + NADPH + H+ (R04199, EC 1.17.1.8). Catalysed by 4-hydroxy-tetrahydrodipicolinate reductase: dapB.
(5) 2,3,4,5-Tetrahydrodipicolinate <=> N-Succinyl-2-L-amino-6-oxoheptanedioate. Succinyl-CoA + 2,3,4,5-Tetrahydrodipicolinate + H2O <=> CoA + N-Succinyl-2-L-amino-6-oxoheptanedioate (R04365, EC 2.3.1.117). Catalysed by 2,3,4,5-tetrahydropyridine-2,6-dicarboxylate N-succinyltransferase: dapD (C7M51_00127).
(6) N-Succinyl-2-L-amino-6-oxoheptanedioate <=> N-Succinyl-LL-2,6-diaminoheptanedioate. N-Succinyl-LL-2,6-diaminoheptanedioate + 2-Oxoglutarate <=> N-Succinyl-2-L-amino-6-oxoheptanedioate + L-Glutamate (R04475, EC 2.6.1.17). Catalysed by acetylornithine/N-succinyldiaminopimelate aminotransferase: argD (C7M51_03875).
(7) N-Succinyl-LL-2,6-diaminoheptanedioate <=> LL-2,6-Diaminoheptanedioate. N-Succinyl-LL-2,6-diaminoheptanedioate + H2O <=> Succinate + LL-2,6-Diaminoheptanedioate (R02734, EC 3.5.1.18). Catalysed by succinyl-diaminopimelate desuccinylase: dapE (C7M51_02302).
(8) LL-2,6-Diaminoheptanedioate <=> meso-2,6-Diaminoheptanedioate (R02735, EC 5.1.1.7). Catalysed by diaminopimelate epimerase: dapF (C7M51_03193).
(9) meso-2,6-Diaminoheptanedioate <=> L-Lysine. meso-2,6-Diaminoheptanedioate <=> L-Lysine + CO2 (R00451, EC 4.1.1.20). Catalysed by diaminopimelate decarboxylase: lysA_1 (C7M51_02600).

Methionine biosynthesis, aspartate => homoserine => methionine (module M00017, complete in this genome):
(1) L-Aspartate <=> 4-Phospho-L-aspartate. Reaction R00480 (lysC, thrA, metL), as in step 1 of module M00016.
(2) 4-Phospho-L-aspartate <=> L-Aspartate 4-semialdehyde. Reaction R02291 (asd), as in step 2 of module M00016.
(3) L-Aspartate 4-semialdehyde <=> L-Homoserine. L-Homoserine + NAD+ <=> L-Aspartate 4-semialdehyde + NADH + H+ (R01773, EC 1.1.1.3). Catalysed by bifunctional aspartokinase / homoserine dehydrogenase 1: thrA; bifunctional aspartokinase / homoserine dehydrogenase 2: metL. Alternatively: L-Homoserine + NADP+ <=> L-Aspartate 4-semialdehyde + NADPH + H+ (R01775, EC 1.1.1.3). Catalysed by bifunctional aspartokinase / homoserine dehydrogenase 1: thrA; bifunctional aspartokinase / homoserine dehydrogenase 2: metL.
(4) L-Homoserine <=> O-Succinyl-L-homoserine. Succinyl-CoA + L-Homoserine <=> CoA + O-Succinyl-L-homoserine (R01777, EC 2.3.1.46). Catalysed by homoserine O-succinyltransferase/O-acetyltransferase: metA (C7M51_03107).
(5) O-Succinyl-L-homoserine <=> L-Cystathionine. O-Succinyl-L-homoserine + L-Cysteine <=> L-Cystathionine + Succinate (R03260, EC 2.5.1.48). Catalysed by cystathionine gamma-synthase: metB (C7M51_03264).
(6) From the product of step 3: L-Homoserine <=> O-Phospho-L-homoserine. ATP + L-Homoserine <=> ADP + O-Phospho-L-homoserine (R01771, EC 2.7.1.39). Catalysed by homoserine kinase: thrB_2 (C7M51_04315).
(7) O-Phospho-L-homoserine <=> L-Cystathionine. Reaction R13363. No gene is listed for this step.
(8) L-Cystathionine <=> L-Homocysteine. L-Cystathionine + H2O <=> L-Homocysteine + Ammonia + Pyruvate (R01286, EC 4.4.1.13). Catalysed by cysteine-S-conjugate beta-lyase: metC_1 (C7M51_01304), metC_2 (C7M51_02735).
(9) L-Homocysteine <=> L-Methionine. 5-Methyltetrahydrofolate + L-Homocysteine <=> Tetrahydrofolate + L-Methionine (R00946, EC 2.1.1.13). Catalysed by 5-methyltetrahydrofolate--homocysteine methyltransferase: metH (C7M51_03106). Alternatively: 5-Methyltetrahydropteroyltri-L-glutamate + L-Homocysteine <=> Tetrahydropteroyltri-L-glutamate + L-Methionine (R04405, EC 2.1.1.14). Catalysed by 5-methyltetrahydropteroyltriglutamate--homocysteine methyltransferase: metE_2 (C7M51_03172).

Pimeloyl-ACP biosynthesis, BioC-BioH pathway, malonyl-ACP => pimeloyl-ACP (module M00572, complete in this genome):
(1) Malonyl-[acyl-carrier protein] <=> Malonyl-[acp] methyl ester. S-Adenosyl-L-methionine + Malonyl-[acyl-carrier protein] <=> S-Adenosyl-L-homocysteine + Malonyl-[acp] methyl ester (R09543, EC 2.1.1.197). Catalysed by malonyl-CoA O-methyltransferase: bioC (C7M51_00616).
(2) Malonyl-[acp] methyl ester <=> 3-Ketoglutaryl-[acp] methyl ester. Malonyl-[acp] methyl ester + Malonyl-[acyl-carrier protein] <=> 3-Ketoglutaryl-[acp] methyl ester + CO2 + Acyl-carrier protein (R10115, EC 2.3.1.179, 2.3.1.41). Catalysed by 3-oxoacyl-[acyl-carrier-protein] synthase I: C7M51_01535, fabB; 3-oxoacyl-[acyl-carrier-protein] synthase II: fabF_5.
(3) 3-Ketoglutaryl-[acp] methyl ester <=> 3-Hydroxyglutaryl-[acp] methyl ester. 3-Ketoglutaryl-[acp] methyl ester + NADPH + H+ <=> 3-Hydroxyglutaryl-[acp] methyl ester + NADP+ (R10116, EC 1.1.1.100). Catalysed by 3-oxoacyl-[acyl-carrier protein] reductase: fabG_2, fabG_3, fabG_4.
(4) 3-Hydroxyglutaryl-[acp] methyl ester <=> Enoylglutaryl-[acp] methyl ester. 3-Hydroxyglutaryl-[acp] methyl ester <=> Enoylglutaryl-[acp] methyl ester + H2O (R10117, EC 4.2.1.59). Catalysed by 3-hydroxyacyl-[acyl-carrier-protein] dehydratase: fabZ_1.
(5) Enoylglutaryl-[acp] methyl ester <=> Glutaryl-[acp] methyl ester. Enoylglutaryl-[acp] methyl ester + NADPH + H+ <=> Glutaryl-[acp] methyl ester + NADP+ (R10118, EC 1.3.1.10). Catalysed by enoyl-[acyl-carrier protein] reductase I: fabI.
(6) Glutaryl-[acp] methyl ester <=> 3-Ketopimeloyl-[acp] methyl ester. Glutaryl-[acp] methyl ester + Malonyl-[acyl-carrier protein] <=> 3-Ketopimeloyl-[acp] methyl ester + CO2 + Acyl-carrier protein (R10119, EC 2.3.1.179, 2.3.1.41). Catalysed by 3-oxoacyl-[acyl-carrier-protein] synthase I: C7M51_01535, fabB; 3-oxoacyl-[acyl-carrier-protein] synthase II: fabF_5.
(7) 3-Ketopimeloyl-[acp] methyl ester <=> 3-Hydroxypimeloyl-[acp] methyl ester. 3-Ketopimeloyl-[acp] methyl ester + NADPH + H+ <=> 3-Hydroxypimeloyl-[acp] methyl ester + NADP+ (R10120, EC 1.1.1.100). Catalysed by 3-oxoacyl-[acyl-carrier protein] reductase: fabG_2, fabG_3, fabG_4.
(8) 3-Hydroxypimeloyl-[acp] methyl ester <=> Enoylpimeloyl-[acp] methyl ester. 3-Hydroxypimeloyl-[acp] methyl ester <=> Enoylpimeloyl-[acp] methyl ester + H2O (R10121, EC 4.2.1.59). Catalysed by 3-hydroxyacyl-[acyl-carrier-protein] dehydratase: fabZ_1.
(9) Enoylpimeloyl-[acp] methyl ester <=> Pimeloyl-[acyl-carrier protein] methyl ester. Enoylpimeloyl-[acp] methyl ester + NADPH + H+ <=> Pimeloyl-[acyl-carrier protein] methyl ester + NADP+ (R10122, EC 1.3.1.10). Catalysed by enoyl-[acyl-carrier protein] reductase I: fabI.
(10) Pimeloyl-[acyl-carrier protein] methyl ester <=> Pimeloyl-[acyl-carrier protein]. Pimeloyl-[acyl-carrier protein] methyl ester + H2O <=> Pimeloyl-[acyl-carrier protein] + Methanol (R09725, EC 3.1.1.85). Catalysed by pimeloyl-[acyl-carrier protein] methyl ester esterase: bioH (C7M51_03836).

Riboflavin biosynthesis, plants and bacteria, GTP => riboflavin/FMN/FAD (module M00125, complete in this genome):
(1) GTP <=> 2,5-Diamino-6-(5-phospho-D-ribosylamino)pyrimidin-4(3H)-one. GTP + 4 H2O <=> Formate + 2,5-Diamino-6-(5-phospho-D-ribosylamino)pyrimidin-4(3H)-one + 2 Orthophosphate (R00425, EC 3.5.4.25). Catalysed by GTP cyclohydrolase II: ribA (C7M51_01419).
(2) 2,5-Diamino-6-(5-phospho-D-ribosylamino)pyrimidin-4(3H)-one <=> 5-Amino-6-(5'-phosphoribosylamino)uracil. 2,5-Diamino-6-(5-phospho-D-ribosylamino)pyrimidin-4(3H)-one + H2O <=> 5-Amino-6-(5'-phosphoribosylamino)uracil + Ammonia (R03459, EC 3.5.4.26). Catalysed by diaminohydroxyphosphoribosylaminopyrimidine deaminase / 5-amino-6-(5-phosphoribosylamino)uracil reductase: ribD (C7M51_00380).
(3) 5-Amino-6-(5'-phosphoribosylamino)uracil <=> 5-Amino-6-(5'-phospho-D-ribitylamino)uracil. 5-Amino-6-(5'-phospho-D-ribitylamino)uracil + NADP+ <=> 5-Amino-6-(5'-phosphoribosylamino)uracil + NADPH + H+ (R03458, EC 1.1.1.193). Catalysed by diaminohydroxyphosphoribosylaminopyrimidine deaminase / 5-amino-6-(5-phosphoribosylamino)uracil reductase: ribD.
(4) 5-Amino-6-(5'-phospho-D-ribitylamino)uracil <=> 5-Amino-6-(1-D-ribitylamino)uracil. 5-Amino-6-(5'-phospho-D-ribitylamino)uracil + H2O <=> 5-Amino-6-(1-D-ribitylamino)uracil + Orthophosphate (R07280, EC 3.1.3.104). Catalysed by FMN hydrolase / 5-amino-6-(5-phospho-D-ribitylamino)uracil phosphatase: ybjI (C7M51_00497); FMN hydrolase / 5-amino-6-(5-phospho-D-ribitylamino)uracil phosphatase: yigB (C7M51_03190).
(5) New starting compound: D-Ribulose 5-phosphate <=> L-3,4-Dihydroxybutan-2-one 4-phosphate. D-Ribulose 5-phosphate <=> L-3,4-Dihydroxybutan-2-one 4-phosphate + Formate (R07281, EC 4.1.99.12). Catalysed by 3,4-dihydroxy 2-butanone 4-phosphate synthase: ribB (C7M51_02759).
(6) 5-Amino-6-(1-D-ribitylamino)uracil + L-3,4-Dihydroxybutan-2-one 4-phosphate <=> 6,7-Dimethyl-8-(D-ribityl)lumazine. 5-Amino-6-(1-D-ribitylamino)uracil + L-3,4-Dihydroxybutan-2-one 4-phosphate <=> 6,7-Dimethyl-8-(D-ribityl)lumazine + 2 H2O + Orthophosphate (R04457, EC 2.5.1.78). Catalysed by 6,7-dimethyl-8-ribityllumazine synthase: ribE (C7M51_00381).
(7) 6,7-Dimethyl-8-(D-ribityl)lumazine <=> Riboflavin. 2 6,7-Dimethyl-8-(D-ribityl)lumazine <=> Riboflavin + 5-Amino-6-(1-D-ribitylamino)uracil (R00066, EC 2.5.1.9). Catalysed by riboflavin synthase: ribC (C7M51_01176).
(8) Riboflavin <=> FMN. ATP + Riboflavin <=> ADP + FMN (R00549, EC 2.7.1.26). Catalysed by riboflavin kinase / FMN adenylyltransferase: ribF (C7M51_04328).
(9) FMN <=> FAD. ATP + FMN <=> Diphosphate + FAD (R00161, EC 2.7.7.2). Catalysed by riboflavin kinase / FMN adenylyltransferase: ribF.

Menaquinone biosynthesis, chorismate (+ polyprenyl-PP) => menaquinol (module M00116, complete in this genome):
(1) Chorismate <=> Isochorismate (R01717, EC 5.4.4.2). Catalysed by isochorismate synthase: entC (C7M51_02069); menaquinone-specific isochorismate synthase: menF (C7M51_02080).
(2) Isochorismate <=> 2-Succinyl-5-enolpyruvyl-6-hydroxy-3-cyclohexene-1-carboxylate. Isochorismate + 2-Oxoglutarate <=> 2-Succinyl-5-enolpyruvyl-6-hydroxy-3-cyclohexene-1-carboxylate + CO2 (R08165, EC 2.2.1.9). Catalysed by 2-succinyl-5-enolpyruvyl-6-hydroxy-3-cyclohexene-1-carboxylate synthase: menD (C7M51_02079).
(3) 2-Succinyl-5-enolpyruvyl-6-hydroxy-3-cyclohexene-1-carboxylate <=> (1R,6R)-6-Hydroxy-2-succinylcyclohexa-2,4-diene-1-carboxylate. 2-Succinyl-5-enolpyruvyl-6-hydroxy-3-cyclohexene-1-carboxylate <=> (1R,6R)-6-Hydroxy-2-succinylcyclohexa-2,4-diene-1-carboxylate + Pyruvate (R08166, EC 4.2.99.20). Catalysed by 2-succinyl-6-hydroxy-2,4-cyclohexadiene-1-carboxylate synthase: menH (C7M51_02078).
(4) (1R,6R)-6-Hydroxy-2-succinylcyclohexa-2,4-diene-1-carboxylate <=> 2-Succinylbenzoate. 2-Succinylbenzoate + H2O <=> (1R,6R)-6-Hydroxy-2-succinylcyclohexa-2,4-diene-1-carboxylate (R04031, EC 4.2.1.113). Catalysed by o-succinylbenzoate synthase: menC (C7M51_02076).
(5) 2-Succinylbenzoate <=> 2-Succinylbenzoyl-CoA. ATP + 2-Succinylbenzoate + CoA <=> AMP + Diphosphate + 2-Succinylbenzoyl-CoA (R04030, EC 6.2.1.26). Catalysed by o-succinylbenzoate---CoA ligase: menE (C7M51_02075).
(6) 2-Succinylbenzoyl-CoA <=> 1,4-Dihydroxy-2-naphthoyl-CoA. 2-Succinylbenzoyl-CoA <=> 1,4-Dihydroxy-2-naphthoyl-CoA + H2O (R07263, EC 4.1.3.36). Catalysed by naphthoate synthase: menB (C7M51_02077).
(7) 1,4-Dihydroxy-2-naphthoyl-CoA <=> 1,4-Dihydroxy-2-naphthoate. 1,4-Dihydroxy-2-naphthoyl-CoA + H2O <=> 1,4-Dihydroxy-2-naphthoate + CoA (R07262, EC 3.1.2.28). Catalysed by 1,4-dihydroxy-2-naphthoyl-CoA hydrolase: menI (C7M51_01161).
(8) 1,4-Dihydroxy-2-naphthoate + all-trans-Polyprenyl diphosphate <=> Demethylmenaquinol. all-trans-Polyprenyl diphosphate + 1,4-Dihydroxy-2-naphthoate <=> Demethylmenaquinol + Diphosphate + CO2 (R10757, EC 2.5.1.74). Catalysed by 1,4-dihydroxy-2-naphthoate polyprenyltransferase: menA (C7M51_03272).
